AGORA2 Streptococcus agalactiae CCUG 44074: Sulfur metabolism
Organism: Streptococcus agalactiae CCUG 44074
5 reactions and 11 genes.

1. S-Alkyl-L-cysteine S-oxide alkyl-sulfenate-lyase
   S-Alkyl-L-cysteine S-oxide ⇌ 2-aminoacrylic acid + Alkyl sulfenate  (cytosol)
   Genes: WP_000568323.1 or SAG0069_RS113500

2. thiol-containing-reductant:hydroperoxide oxidoreductase
   2 Aryl thiol + Hydroperoxide ⇌ H2O + alcohol + Oxidized thiol-containing reductant (R-S-S-R)  (cytosol)
   Genes: WP_000060540.1

3. 2-mercaptoethanesulfonate,acetoacetate:NADP+ oxidoreductase
   Acetoacetate + Coenzyme M + NADP+ ⇌ CO2 + NADPH + 2-(2-Oxopropylthio)ethanesulfonate  (cytosol)
   Genes: WP_000272351.1

4. Thioredoxin reductase (EC 1.8.1.9)
   H+ + NADPH + Oxidized thioredoxin ⇌ NADP+ + Reduced thioredoxin  (cytosol)
   Genes: SAG0069_RS119860 or SAG0069_RS113195

5. Thiosulfate thiol sulfurtransferase
   2 Reduced glutathione + thiosulfate(2-) ⇌ Oxidized glutathione + Hydrogen sulfide + Sulfite  (cytosol)
   Genes: WP_000639602.1 or WP_000638895.1 or WP_000173346.1 or WP_000863499.1 or SAG0069_RS117830